One subsystem of filtered-Reactions.tbl (DriesClose/Validation-PaRMMoSaHN), a genome-scale metabolic model of an organism or community that the file does not name: 6 reactions and 3 genes.

- 2 O2 + NADPH + 2 N-(omega)-Hydroxyarginine => 2 H2O + H+ + NADP + 2 Citrulline + 2 NO in the cytosol. N-(omega)-Hydroxyarginine,NADPH:oxygen oxidoreductase (EC 1.14.13.39), encoded by MAHDIM_01740.
- ATP + Citrulline + L-Aspartate => PPi + 2 H+ + AMP + L-Argininosuccinate in the cytosol. L-Citrulline:L-aspartate ligase (AMP-forming) (EC 6.3.4.5), encoded by MAHDIM_00955.
- L-Argininosuccinate <=> L-Arginine + Fumarate in the cytosol. 2-(Nomega-L-arginino)succinate arginine-lyase (fumarate-forming) (EC 4.3.2.1), encoded by MAHDIM_00960.
- 3 O2 + NADPH + 2 L-Arginine => 2 H2O + H+ + NADP + 2 Citrulline + 2 NO in the cytosol. L-Arginine,NADPH:oxygen oxidoreductase (nitric-oxide-forming) (EC 1.14.13.39), encoded by MAHDIM_01740.
- H+ + O2 + NADPH + L-Arginine => H2O + NADP + N-(omega)-Hydroxyarginine in the cytosol. L-Arginine,NADPH:oxygen oxidoreductase (N-(omega)-hydroxyarginine-forming) (EC 1.14.13.39), encoded by MAHDIM_01740.
- H+ + 4 O2 + 3 NADPH + 2 L-Arginine => 4 H2O + 3 NADP + 2 Citrulline + 2 NO in the cytosol. L-Arginine,NADPH:oxygen oxidoreductase (nitric-oxide-forming) (EC 1.14.13.39), encoded by MAHDIM_01740.

Genes: MAHDIM_01740, MAHDIM_00960, MAHDIM_00955

Subsystem: nitric oxide biosynthesis II (mammals)